Glycine, serine, alanine, and threonine metabolism in Enterococcus faecium UAA1484
Subsystem of AGORA2 Enterococcus faecium UAA1484, a genome-scale metabolic model of Enterococcus faecium UAA1484, version 2.01. It holds 8 reactions and 8 genes.

1. aspartate-semialdehyde dehydrogenase, EC 1.2.1.11
   L-Aspartate 4-semialdehyde + NADP+ + phosphate ⇌ 4-Phospho-L-aspartate + H+ + NADPH  (cytosol)
   Genes: 1158555.3.2977_2.peg

2. aspartate kinase, EC 2.7.2.4
   L-aspartate + ATP ⇌ 4-Phospho-L-aspartate + ADP  (cytosol)
   Genes: 1158555.3.2976.peg

3. glycine cleavage complex, EC 2.1.2.10
   S-Aminomethyldihydrolipoylprotein + 5,6,7,8-Tetrahydrofolate → Dihydrolipolprotein + 5,10-Methylenetetrahydrofolate + Ammonium  (cytosol)
   Genes: UA7_RS13445 and unknown gene

4. glycine-cleavage complex, EC 1.8.1.4
   Dihydrolipolprotein + NAD+ → H+ + Lipoylprotein + NADH  (cytosol)
   Genes: (UA7_RS13445 and unknown genes and UA7_RS13445 and unknown gene)

5. Glycine Hydroxymethyltransferase, Reversible, EC 2.1.2.1
   L-serine + 5,6,7,8-Tetrahydrofolate ⇌ Glycine + H2O + 5,10-Methylenetetrahydrofolate  (cytosol)
   Genes: 1158555.3.2462.peg

6. glycine C-acetyltransferase, EC 2.3.1.29
   Acetyl-CoA + Glycine ⇌ L-2-amino-3-oxobutanoic acid + CoA  (cytosol)
   Genes: 1158555.3.1544_4.peg

7. 3-Phospho-D-glycerateNAD+ 2-oxidoreductase, EC 1.1.1.95
   3-Phospho-D-glycerate + NAD+ ⇌ 3-phosphonatooxypyruvate(3-) + H+ + NADH  (cytosol)
   Genes: 1158555.3.2504.peg or 1158555.3.876.peg

8. L-threonine dehydrogenase, EC 1.1.1.103
   NAD+ + L-threonine → L-2-amino-3-oxobutanoic acid + H+ + NADH  (cytosol)
   Genes: 1158555.3.1545.peg

Genes: 1158555.3.2977_2.peg, 1158555.3.2976.peg, UA7_RS13445, 1158555.3.2462.peg, 1158555.3.1544_4.peg, 1158555.3.2504.peg, 1158555.3.876.peg, 1158555.3.1545.peg